Lactobacillus brevis strain 100D8 (Tjmoutinho/Lactobacillus), a genome-scale metabolic model of Levilactobacillus brevis: subsystems with one or two reactions
The model file names no subsystems; reactions are grouped by the subsystem or pathway that their identifiers have in BiGG, VMH, KEGG or MetaCyc, so a group may be only a fragment of its pathway.

- H2O + Isochorismate => Pyruvate + 2,3-Dihydroxy-2,3-dihydrobenzoate in the cytosol. Isochorismate pyruvate-hydrolase (EC 3.3.2.1), encoded by 1580__SBML_DOTySBML_DOT__peg_._1887.
Subsystem: Biosynthesis of siderophore group nonribosomal peptides

- S-Ribosylhomocysteine => Homocysteine + 4-5-dihydroxy-2-3-pentanedione in the cytosol. S-ribosylhomocysteine lyase (EC 4.4.1.21), encoded by 1580__SBML_DOTySBML_DOT__peg_._1191.
Subsystem: S-adenosyl-L-methionine cycle I

- D-arabino-6-Phospho-hex-3-ulose <=> D-fructose-6-phosphate in the cytosol. D-arabino-hex-3-ulose-6-phosphate isomerase (EC 5.3.1.27), encoded by 1580__SBML_DOTySBML_DOT__peg_._1291 or 1580__SBML_DOTySBML_DOT__peg_._1023.
- ATP + D-fructose-6-phosphate <=> ADP + H+ + D-fructose-1,6-bisphosphate in the cytosol. ATP:D-fructose-6-phosphate 1-phosphotransferase (EC 2.7.1.11), encoded by 1580__SBML_DOTySBML_DOT__peg_._210 or 1580__SBML_DOTySBML_DOT__peg_._39.
Subsystem: Methane metabolism

- D-Arabinose5-phosphate <=> D-Ribulose5-phosphate in the cytosol. D-arabinose-5-phosphate aldose-ketose-isomerase (EC 5.3.1.13), encoded by 1580__SBML_DOTySBML_DOT__peg_._1174 or 1580__SBML_DOTySBML_DOT__peg_._967.
Subsystem: superpathway of (Kdo)2-lipid A biosynthesis

- H2O + PPi => 2 Phosphate + H+ in the cytosol. diphosphate phosphohydrolase (EC 3.6.1.1), encoded by 1580__SBML_DOTySBML_DOT__peg_._2001.
Subsystem: (aminomethyl)phosphonate degradation

- H2O + N-Acetyl-beta-alanine <=> Acetate + beta-Alanine in the cytosol. N-Acetyl-beta-alanine amidohydrolase (EC 3.5.1.21), encoded by 1580__SBML_DOTySBML_DOT__peg_._1389.
- L-Aspartate + H+ => CO2 + beta-Alanine in the cytosol. L-aspartate 1-carboxy-lyase (beta-alanine-forming) (EC 4.1.1.11, 4.1.1.15), encoded by 1580__SBML_DOTySBML_DOT__peg_._349 or 1580__SBML_DOTySBML_DOT__peg_._919.
Subsystem: beta-Alanine metabolism

- CTP + Ciliatine <=> PPi + H+ + CMPciliatine in the cytosol. CTP:ethanolamine-phosphate cytidylyltransferase (EC 2.7.7.14), encoded by 1580__SBML_DOTySBML_DOT__peg_._1780.
Subsystem: Phosphonate and phosphinate metabolism

- D-Mucic acid => H2O + 5-Dehydro-4-deoxy-D-glucarate in the cytosol. galactarate hydro-lyase (5-dehydro-4-deoxy-D-glucarate-forming) (EC 4.2.1.42), encoded by 1580__SBML_DOTySBML_DOT__peg_._140.
- Phosphate + H+ + GDP-L-galactose <=> GDP + L-Galactose 1-phosphate in the cytosol. rxn07493 (EC 2.7.7.-, 2.7.7.69), encoded by 1580__SBML_DOTySBML_DOT__peg_._2033.
Subsystem: Ascorbate and aldarate metabolism

- NAD + 2-Deoxy-D-gluconate <=> NADH + H+ + 3-Dehydro-2-deoxy-D-gluconate in the cytosol. 2-deoxy-D-gluconate 3-dehydrogenase (EC 1.1.1.125), encoded by 1580__SBML_DOTySBML_DOT__peg_._1175 or 1580__SBML_DOTySBML_DOT__peg_._946.
Subsystem: 2-deoxy-D-glucose 6-phosphate degradation

- H2O + Inositol 1-phosphate => Phosphate + L-Inositol in the cytosol. 1D-myo-Inositol 1-phosphate phosphohydrolase (EC 3.1.3.25), encoded by 1580__SBML_DOTySBML_DOT__peg_._2180.
- H2O + Inositol 4-phosphate => Phosphate + L-Inositol in the cytosol. 1D-myo-Inositol 4-phosphate phosphohydrolase (EC 3.1.3.25), encoded by 1580__SBML_DOTySBML_DOT__peg_._2180.
Subsystem: Inositol phosphate metabolism

- H2O + NAD + beta-Alanopine <=> NADH + Pyruvate + H+ + beta-Alanine in the cytosol. N-(D-1-carboxyethyl)-beta-alanine:NAD+ oxidoreductase (beta-alanine-forming) (EC 1.5.1.26), encoded by 1580__SBML_DOTySBML_DOT__peg_._2030.
Subsystem: pyruvate fermentation to opines

- NAD + CoA + Acetaldehyde <=> NADH + Acetyl-CoA + H+ in the cytosol. acetaldehyde:NAD+ oxidoreductase (CoA-acetylating) (EC 1.2.1.10), encoded by 1580__SBML_DOTySBML_DOT__peg_._957.
- NAD + 4 H+ + (3S)-3-Hydroxyadipyl-CoA <=> NADH + 3-Oxoadipyl-CoA in the cytosol. (S)-3-hydroxyacyl-CoA:NAD+ oxidoreductase (EC 1.1.1.157, 1.1.1.35), encoded by 1580__SBML_DOTySBML_DOT__peg_._1442 or 1580__SBML_DOTySBML_DOT__peg_._1442.
Subsystem: Phenylalanine metabolism

- H2O + 2 H+ + Citrulline <=> CO2 + NH3 + Ornithine in the cytosol. L-Citrulline N5-carbamoyldihydrolase (EC 3.5.1.20), encoded by 1580__SBML_DOTySBML_DOT__peg_._300 or 1580__SBML_DOTySBML_DOT__peg_._465 or 1580__SBML_DOTySBML_DOT__peg_._643.
Subsystem: L-proline biosynthesis II (from arginine)

- UDP-N-acetyl-D-mannosamine + Undecaprenyl diphospho N-acetyl-glucosamine <=> UDP + N-Acetyl-beta-D-mannosaminyl-1,4-N-acetyl-D- glucosaminyldiphosphoundecaprenol in the cytosol. UDP-N-acetyl-D-mannosamine:N-acetyl-beta-D-glucosaminyldiphosphoundecaprenol beta-1,4-N-acetylmannosaminyltransferase (EC 2.4.1.187), encoded by 1580__SBML_DOTySBML_DOT__peg_._1391.
Subsystem: poly(ribitol phosphate) wall teichoic acid biosynthesis I (B. subtilis)

- S-Adenosyl-L-methionine + Cycloartenol <=> S-Adenosyl-homocysteine + H+ + 24-Methylenecycloartanol in the cytosol. rxn07312 (EC 2.1.1.41), encoded by 1580__SBML_DOTySBML_DOT__peg_._2031.
- S-Adenosyl-L-methionine + Zymosterol <=> S-Adenosyl-homocysteine + H+ + Fecosterol in the cytosol. S-Adenosyl-L-methionine:zymosterol C-methyltransferase (EC 2.1.1.41), encoded by 1580__SBML_DOTySBML_DOT__peg_._2031.
Subsystem: Steroid biosynthesis

- 2 Sucrose <=> D-Glucose + 1F-beta-D-Fructosylsucrose in the cytosol. sucrose:sucrose 1'-beta-D-fructosyltransferase (EC 2.4.1.99), encoded by 1580__SBML_DOTySBML_DOT__peg_._1392.
Subsystem: fructan biosynthesis

- Glycerol [cytosol] <=> Glycerol [extracellular]. glycerol transport in/out via diffusion reversible, encoded by 1580__SBML_DOTySBML_DOT__peg_._120 or 1580__SBML_DOTySBML_DOT__peg_._355.
Subsystem: glycerol degradation I

- ATP + Dephospho-CoA <=> Adenine + 2'-(5''-triphosphoribosyl)-3'-dephospho-CoA in the cytosol. ATP:3'-dephospho-CoA 5-triphosphoribosyltransferase (EC 2.4.2.52, 2.7.8.25), encoded by 1580__SBML_DOTySBML_DOT__peg_._1616.
Subsystem: citrate lyase activation

- L-Arginine + Glyceraldehyde3-phosphate <=> Phosphate + H+ + L-N2-(2-Carboxyethyl)arginine in the cytosol. rxn03762 (EC 2.5.1.66), encoded by 1580__SBML_DOTySBML_DOT__peg_._1342 or 1580__SBML_DOTySBML_DOT__peg_._1626.
Subsystem: Clavulanic acid biosynthesis

- NADP + 3-Hydroxybutanoyl-CoA <=> NADPH + 2 H+ + Acetoacetyl-CoA in the cytosol. (S)-3-Hydroxybutanoyl-CoA:NADP+ oxidoreductase (EC 1.1.1.157, 1.1.1.36), encoded by 1580__SBML_DOTySBML_DOT__peg_._1442.
Subsystem: acetyl-CoA fermentation to butanoate II

- H2O + Acetyl-CoA + Acetoacetyl-CoA => CoA + H+ + HMG-CoA in the cytosol. acetyl-CoA:acetoacetyl-CoA C-acetyltransferase (thioester-hydrolysing, carboxymethyl-forming) (EC 2.3.3.10, 4.1.3.5), encoded by 1580__SBML_DOTySBML_DOT__peg_._2140.
Subsystem: Synthesis and degradation of ketone bodies

- D-Glucose [extracellular] + H+ [extracellular] <=> D-Glucose [cytosol] + H+ [cytosol]. D-glucose transport in via proton symport, encoded by 1580__SBML_DOTySBML_DOT__peg_._2024 or 1580__SBML_DOTySBML_DOT__peg_._89.
Subsystem: 1,3-propanediol biosynthesis (engineered)

- 2 GSH + 15(S)-HPETE <=> H2O + Oxidized glutathione + 15(S)-HETE in the cytosol. Glutathione: 15-HPETE oxidoreductase (EC 1.11.1.9), encoded by 1580__SBML_DOTySBML_DOT__peg_._510.
- 2 GSH + 5(S)-HPETE <=> H2O + Oxidized glutathione + 5-HETE in the cytosol. Glutathione: 5-HPETE oxidoreductase (EC 1.11.1.9), encoded by 1580__SBML_DOTySBML_DOT__peg_._510.
Subsystem: Arachidonic acid metabolism

- CMP + 2 H+ + Plasmenylethanolamine <=> CDPethanolamine + 1-Alkenyl-2-acylglycerol in the cytosol. rxn07261 (EC 2.7.8.1), encoded by 1580__SBML_DOTySBML_DOT__peg_._2230.
- CDPethanolamine + 1-Alkyl-2-acylglycerol <=> CMP + 2 H+ + 1-Alkyl-2-acylglycerophosphoethanolamine in the cytosol. CDPethanolamine:1-alkyl-2-acylglycerol ethanolaminephosphotransferase (EC 2.7.8.1), encoded by 1580__SBML_DOTySBML_DOT__peg_._2230.
Subsystem: Ether lipid metabolism

- ATP + Lipoate <=> PPi + Lipoyl-AMP in the cytosol. ATP:lipoate adenylyltransferase (EC 2.7.7.63), encoded by 1580__SBML_DOTySBML_DOT__peg_._1020 or 1580__SBML_DOTySBML_DOT__peg_._155 or 1580__SBML_DOTySBML_DOT__peg_._451.
Subsystem: Lipoic acid metabolism

- UDP-galactose + Undecaprenylphosphate <=> UMP + alpha-D-Galactosyl-diphosphoundecaprenol in the cytosol. UDP galactose:undecaprenyl-phosphate galactose phosphotransferase (EC 2.7.8.6), encoded by 1580__SBML_DOTySBML_DOT__peg_._150 or 1580__SBML_DOTySBML_DOT__peg_._2364.
Subsystem: succinoglycan biosynthesis

- H+ + Selenophosphate + L-Seryl-tRNA(Sec) <=> Phosphate + L-Selenocysteinyl-tRNA(Sec) in the cytosol. selenophosphate:L-seryl-tRNASec selenium transferase (EC 2.9.1.1), encoded by 1580__SBML_DOTySBML_DOT__peg_._1513 or 1580__SBML_DOTySBML_DOT__peg_._444.
Subsystem: Selenocompound metabolism

- 2-Oxo-6-aminocaproate => H2O + H+ + delta1-Piperideine-2-carboxylate in the cytosol. 6-Amino-2-oxohexanoate cyclation, no gene assigned.
- H2O + NADP + Lysopine <=> NADPH + Pyruvate + L-Lysine + H+ in the cytosol. N2-(D-1-carboxylethyl)-L-lysine:NADP+ oxidoreductase (L-lysine-forming) (EC 1.5.1.16), encoded by 1580__SBML_DOTySBML_DOT__peg_._1388.
Subsystem: Lysine degradation

- NAD + trans-3-Chloro-2-propene-1-ol <=> NADH + H+ + 3-Chloroallyl aldehyde in the cytosol. trans-3-Chloro-2-propene-1-ol:NAD+ oxidoreductase (EC 1.1.1.1), encoded by 1580__SBML_DOTySBML_DOT__peg_._1100 or 1580__SBML_DOTySBML_DOT__peg_._1790 or 1580__SBML_DOTySBML_DOT__peg_._1938 or 1580__SBML_DOTySBML_DOT__peg_._957.
- NAD + cis-3-Chloro-2-propene-1-ol <=> NADH + H+ + cis-3-Chloroallyl aldehyde in the cytosol. cis-3-Chloro-2-propene-1-ol:NAD+ oxidoreductase (EC 1.1.1.1), encoded by 1580__SBML_DOTySBML_DOT__peg_._1100 or 1580__SBML_DOTySBML_DOT__peg_._1790 or 1580__SBML_DOTySBML_DOT__peg_._1938 or 1580__SBML_DOTySBML_DOT__peg_._957.
Subsystem: Chloroalkane and chloroalkene degradation

- S-Adenosyl-L-methionine + Apigenin <=> S-Adenosyl-homocysteine + H+ + Acacetin in the cytosol. S-Adenosyl-L-methionine:5,7,4'-trihydroxyflavone 4'-O-methyltransferase (EC 2.1.1.75), encoded by 1580__SBML_DOTySBML_DOT__peg_._2097 or 1580__SBML_DOTySBML_DOT__peg_._558.
Subsystem: Flavone and flavonol biosynthesis

- Isopentenyldiphosphate + Farnesyldiphosphate => PPi + H+ + trans,trans,cis-Geranylgeranyl diphosphate in the cytosol. Farnesyl diphosphate:Isopentenyl diphosphate farnesyl cistransferase (EC 2.5.1.-), encoded by 1580__SBML_DOTySBML_DOT__peg_._2122.
Subsystem: rubber biosynthesis

- H2O + NADP + Nitrite <=> NADPH + H+ + Nitrate in the cytosol. nitrite:NADP+ oxidoreductase (EC 1.7.1.2, 1.7.1.3), encoded by 1580__SBML_DOTySBML_DOT__peg_._1065.
Subsystem: Nitrogen metabolism

- DMAPP + Leachianone G <=> PPi + H+ + Sophoraflavanone G in the cytosol. dimethylallyl-diphosphate:leachianone-G 2''-dimethylallyltransferase (EC 2.5.1.71), encoded by 1580__SBML_DOTySBML_DOT__peg_._1816.
- DMAPP + Naringenin <=> PPi + H+ + Flavaprenin in the cytosol. dimethylallyl-diphosphate:naringenin 8-dimethylallyltransferase (EC 2.5.1.70), encoded by 1580__SBML_DOTySBML_DOT__peg_._132.
Subsystem: sophoraflavanone G biosynthesis

- NAD + (2-Naphthyl)methanol <=> NADH + H+ + 2-Naphthaldehyde in the cytosol. (2-naphthyl)methanol:NAD+ oxidoreductase (EC 1.1.1.1), encoded by 1580__SBML_DOTySBML_DOT__peg_._1100 or 1580__SBML_DOTySBML_DOT__peg_._1790 or 1580__SBML_DOTySBML_DOT__peg_._1938 or 1580__SBML_DOTySBML_DOT__peg_._957.
- NAD + 1-Naphthalenemethanol <=> NADH + H+ + 1-Naphthaldehyde in the cytosol. 1-hydroxymethylnaphthalene:NAD+ oxidoreductase (EC 1.1.1.1), encoded by 1580__SBML_DOTySBML_DOT__peg_._1100 or 1580__SBML_DOTySBML_DOT__peg_._1790 or 1580__SBML_DOTySBML_DOT__peg_._1938 or 1580__SBML_DOTySBML_DOT__peg_._957.
Subsystem: Naphthalene degradation

- NAD + 6-Phospho-D-gluconate <=> NADH + CO2 + D-Ribulose5-phosphate in the cytosol. rxn11040 (EC 1.1.1.343, 1.1.1.44), encoded by 1580__SBML_DOTySBML_DOT__peg_._932 or 1580__SBML_DOTySBML_DOT__peg_._984.
Subsystem: heterolactic fermentation

- ADP [cytosol] + Phosphate [cytosol] + 4 H+ [extracellular] <=> H2O [cytosol] + ATP [cytosol] + 3 H+ [cytosol]. F(1)-ATPase (EC 3.6.3.14, 7.1.2.2), encoded by 1580__SBML_DOTySBML_DOT__peg_._1620 and 1580__SBML_DOTySBML_DOT__peg_._1621 and 1580__SBML_DOTySBML_DOT__peg_._1622 and 1580__SBML_DOTySBML_DOT__peg_._1623 and 1580__SBML_DOTySBML_DOT__peg_._1624.
Subsystem: ATP biosynthesis

- Phosphate + D-fructose-6-phosphate => H2O + Acetylphosphate + D-Erythrose4-phosphate in the cytosol. D-fructose-6-phosphate D-erythrose-4-phosphate-lyase (adding phosphate; acetyl-phosphate-forming) (EC 4.1.2.22), encoded by 1580__SBML_DOTySBML_DOT__peg_._1329.
- D-fructose-6-phosphate + Glyceraldehyde3-phosphate <=> D-Xylulose5-phosphate + D-Erythrose4-phosphate in the cytosol. D-Fructose 6-phosphate:D-glyceraldehyde-3-phosphate glycolaldehyde transferase (EC 2.2.1.1), encoded by 1580__SBML_DOTySBML_DOT__peg_._2198.
Subsystem: Carbon fixation in photosynthetic organisms

- L-Alanine <=> D-Alanine in the cytosol. alanine racemase (EC 5.1.1.1), encoded by 1580__SBML_DOTySBML_DOT__peg_._1367 or (1580__SBML_DOTySBML_DOT__peg_._2276 or 1580__SBML_DOTySBML_DOT__peg_._2443).
- ATP + 2 D-Alanine => ADP + Phosphate + H+ + Ala-Ala in the cytosol. D-AlanineD-Alanine ligase (ADP-forming) (EC 6.3.2.4), no gene assigned.
Subsystem: D-Alanine metabolism

- L-Malate <=> H2O + Fumarate in the cytosol. (S)-malate hydro-lyase (fumarate-forming) (EC 4.2.1.2), encoded by 1580__SBML_DOTySBML_DOT__peg_._1559.
Subsystem: Citrate cycle (TCA cycle)

- CTP + KDO => PPi + H+ + CMP-KDO in the cytosol. CTP:3-deoxy-D-manno-octulosonate cytidylyltransferase (EC 2.7.7.38), encoded by 1580__SBML_DOTySBML_DOT__peg_._2121.
Subsystem: Lipopolysaccharide biosynthesis

- D-Lactate + Ubiquinone-8 => Pyruvate + Ubiquinol-8 in the cytosol. D-lactate dehydrogenase (EC 1.1.-.-, 1.1.2.4, 1.1.5.-), encoded by 1580__SBML_DOTySBML_DOT__peg_._1040 or 1580__SBML_DOTySBML_DOT__peg_._2129.
Subsystem: superpathway of methylglyoxal degradation

- NADH + H+ + Ubiquinone-8 => NAD + Ubiquinol-8 in the cytosol. dihydronicotinamide adenine dinucleotide-coenzyme Q reductase (EC 1.6.5.2, 1.6.5.3, 1.6.5.9), encoded by 1580__SBML_DOTySBML_DOT__peg_._1167.
Subsystem: aerobic respiration I (cytochrome c)

- H2O + 2'-Hydroxybiphenyl-2-sulfinate <=> Sulfite + 2-Biphenylol in the cytosol. 2'-hydroxybiphenyl-2-sulfinate sulfohydrolase (EC 3.13.1.3), encoded by 1580__SBML_DOTySBML_DOT__peg_._692.
Subsystem: dibenzothiophene desulfurization

- H2O + 3-Ketolactose <=> beta-D-Glucose + 3-Keto-beta-D-galactose in the cytosol. 3-Ketolactose galactohydrolase (EC 3.2.1.23), encoded by 1580__SBML_DOTySBML_DOT__peg_._1082.
Subsystem: lactose degradation II

- NAD + 3-Hydroxy-5-methylhex-4-enoyl-CoA <=> NADH + H+ + 5-Methyl-3-oxo-4-hexenoyl-CoA in the cytosol. 3-hydroxy-5-methylhex-4-enoyl-CoA:NAD+ oxidoreductase (EC 1.1.1.35), encoded by 1580__SBML_DOTySBML_DOT__peg_._1442.
Subsystem: Geraniol degradation

- NAD + (Hydroxymethylphenyl)succinyl-CoA <=> NADH + H+ + Benzoylsuccinyl-CoA in the cytosol. (3S)-3-Hydroxyacyl-CoA:NAD+ oxidoreductase (EC 1.1.1.35), encoded by 1580__SBML_DOTySBML_DOT__peg_._1442.
Subsystem: Toluene degradation

- Violaxanthin <=> Neoxanthin in the cytosol. violaxanthin-neoxanthin isomerase (epoxide-opening) (EC 5.3.99.9), encoded by 1580__SBML_DOTySBML_DOT__peg_._1419 or 1580__SBML_DOTySBML_DOT__peg_._553.
- 9'-cis-Neoxanthin <=> 9-cis-Violaxanthin in the cytosol. violaxanthin-neoxanthin isomerase (epoxide-opening) (EC 5.3.99.9), encoded by 1580__SBML_DOTySBML_DOT__peg_._1419 or 1580__SBML_DOTySBML_DOT__peg_._553.
Subsystem: Carotenoid biosynthesis

- (Z)-Phenylacetaldehyde oxime <=> H2O + Benzyl cyanide in the cytosol. (Z)-phenylacetaldehyde-oxime hydro-lyase (EC 4.99.1.7), encoded by 1580__SBML_DOTySBML_DOT__peg_._1367.
Subsystem: Cyanoamino acid metabolism

- Isopentenyldiphosphate + Geranylgeranyl diphosphate => PPi + H+ + pendp in the cytosol. geranylgeranyl-diphosphate:isopentenyl-diphosphate transtransferase (EC 2.5.1.81), encoded by 1580__SBML_DOTySBML_DOT__peg_._133.
Subsystem: ophiobolin F biosynthesis

- NADH + H+ + Chloral hydrate <=> H2O + NAD + Trichloroethanol in the cytosol. Trichloroethanol:NAD+ oxidoreductase (EC 1.1.1.1), encoded by 1580__SBML_DOTySBML_DOT__peg_._1100 or 1580__SBML_DOTySBML_DOT__peg_._1790 or 1580__SBML_DOTySBML_DOT__peg_._1938 or 1580__SBML_DOTySBML_DOT__peg_._957.
Subsystem: Metabolism of xenobiotics by cytochrome P450

- CMP-N-acetylneuraminate + GM3 <=> CMP + H+ + GD3 in the cytosol. CMP-N-acetylneuraminate:alpha-N-acetylneuraminyl-2,3-beta-D-galactoside alpha-2,8-N-acetylneuraminyltransferase (EC 2.4.99.8), encoded by 1580__SBML_DOTySBML_DOT__peg_._1833.
- H2O + GM1 <=> Galactose + GM2 in the cytosol. D-Galactosyl-N-acetyl-D-galactosaminyl-(N-acetylneuraminyl)-D- galactosyl-D-glucosylceramide galactohydrolase (EC 3.2.1.23), encoded by 1580__SBML_DOTySBML_DOT__peg_._1082.
Subsystem: Glycosphingolipid biosynthesis - ganglio series

- H2O + H+ + 5'-Deoxy-5-fluorocytidine <=> NH3 + Doxifluridine in the cytosol. 5'-deoxy-5-fluorocytidine aminohydrolase (EC 3.5.4.5), encoded by 1580__SBML_DOTySBML_DOT__peg_._1830.
Subsystem: Drug metabolism - other enzymes

- CO2 + 2-Oxobutyrate <=> H+ + Methyloxaloacetate in the cytosol. methyloxaloacetate carboxy-lyase (2-oxobutanoate-forming) (EC 4.1.1.3), encoded by 1580__SBML_DOTySBML_DOT__peg_._1949.
Subsystem: C5-Branched dibasic acid metabolism

- O2 + 2 p-hydroxyphenylpyruvate <=> 2 CO2 + 2 4-Hydroxyphenylacetate in the cytosol. 4-Hydroxyphenylpyruvate:oxygen oxidoreductase (decarboxylating) (EC 1.2.3.13), encoded by 1580__SBML_DOTySBML_DOT__peg_._1160.
- NAD + 3,4-Dihydroxyphenylethyleneglycol <=> NADH + H+ + 3,4-Dihydroxymandelaldehyde in the cytosol. 3,4-Dihydroxyphenylethyleneglycol:NAD+ oxidoreductase (EC 1.1.1.1), encoded by 1580__SBML_DOTySBML_DOT__peg_._1100 or 1580__SBML_DOTySBML_DOT__peg_._1790 or 1580__SBML_DOTySBML_DOT__peg_._1938 or 1580__SBML_DOTySBML_DOT__peg_._957.
Subsystem: Tyrosine metabolism

- ATP + Sedoheptulose7-phosphate <=> ADP + H+ + Sedoheptulose 1,7-bisphosphate in the cytosol. ATP:Sedoheptulose 7-phosphate 1-phosphotransferase (EC 2.7.1.11), encoded by 1580__SBML_DOTySBML_DOT__peg_._210 or 1580__SBML_DOTySBML_DOT__peg_._39.
Subsystem: sedoheptulose bisphosphate bypass

- NADP + D-glucose-6-phosphate <=> NADPH + H+ + 6-phospho-D-glucono-1-5-lactone in the cytosol. D-glucose-6-phosphate:NADP+ 1-oxidoreductase (EC 1.1.1.363, 1.1.1.49), encoded by 1580__SBML_DOTySBML_DOT__peg_._935.
Subsystem: pentose phosphate pathway (oxidative branch) I

- ATP + L-Glutamate + Dihydropteroate => ADP + Phosphate + H+ + Dihydrofolate in the cytosol. 7,8-dihydropteroate:L-glutamate ligase (ADP-forming) (EC 6.3.2.12, 6.3.2.17), encoded by 1580__SBML_DOTySBML_DOT__peg_._1650 and 1580__SBML_DOTySBML_DOT__peg_._1650.
- ATP + L-Glutamate + Tetrahydrofolate => ADP + Phosphate + H+ + THF-L-glutamate in the cytosol. Tetrahydrofolate:L-glutamate gamma-ligase (ADP-forming) (EC 6.3.2.17), encoded by 1580__SBML_DOTySBML_DOT__peg_._1650 and 1580__SBML_DOTySBML_DOT__peg_._1650.
Subsystem: Folate biosynthesis

- NAD + CoA + Propanal <=> NADH + H+ + Propionyl-CoA in the cytosol. propanal:NAD+ oxidoreductase (CoA-acylating) (EC 1.2.1.-, 1.2.1.87), encoded by 1580__SBML_DOTySBML_DOT__peg_._104.
Subsystem: Xylene degradation

- D-Arabinonate <=> H2O + 2-Dehydro-3-deoxy-D-xylonate in the cytosol. D-Arabinonate hydro-lyase (EC 4.2.1.5), encoded by 1580__SBML_DOTySBML_DOT__peg_._1127.
Subsystem: superpathway of pentose and pentitol degradation

- H2O + Homocysteine => NH3 + H+ + 2-Oxobutyrate + H2S in the cytosol. L-homocysteine hydrogen-sulfide-lyase (deaminating; 2-oxobutanoate-forming) (EC 4.4.1.2), no gene assigned.
Subsystem: Sulfur metabolism

- 1-4-Dihydroxy-2-naphthoate + Farnesylfarnesylgeraniol => CO2 + PPi + 2-Demethylmenaquinol 8 in the cytosol. 1,4-dihydroxy-2-naphthoate octaprenyltransferase (EC 2.5.1.74), no gene assigned.
- S-Adenosyl-L-methionine + 2-Demethylmenaquinol 8 => S-Adenosyl-homocysteine + H+ + Menaquinol 8 in the cytosol. S-adenosylmethione:2-demthylmenaquinole methyltransferase (menaquinone 8) (EC 2.1.1.163), no gene assigned.
Subsystem: superpathway of chorismate metabolism

- S-Adenosyl-homocysteine + H+ + Dimethylglycine => S-Adenosyl-L-methionine + Sarcosine in the cytosol. S-adenosyl-L-methionine:sarcosine N-methyltransferase (EC 2.1.1.-, 2.1.1.156, 2.1.1.157), no gene assigned.
Subsystem: glycine betaine biosynthesis IV (from glycine)

- NAD + CoA + 3MOP => NADH + CO2 + 2-Methylbutyryl-CoA in the cytosol. (S)-3-methyl-2-oxopentanoate:NAD+ 2-oxidoreductase (CoA-methylbutanoylating) (EC 1.2.1.-, 1.2.1.25), no gene assigned.
Subsystem: L-isoleucine degradation I

- UDP-N-acetylglucosamine + Undecaprenylphosphate => UMP + Undecaprenyl diphospho N-acetyl-glucosamine in the cytosol. UDP-N-acetyl-D-glucosamine:undecaprenyl-phosphate N-acetyl-D-glucosamine phosphotransferase (EC 2.7.8.33), no gene assigned.
Subsystem: enterobacterial common antigen biosynthesis

- NAD + CoA + 4MOP => NADH + CO2 + Isovaleryl-CoA in the cytosol. 4-methyl-2-oxopentanoate:NAD+ oxidoreductase (CoA-mehtylpropanoylating) (EC 1.2.1.25), no gene assigned.
Subsystem: L-leucine degradation I

- H2O + NAD + L-Isoleucine => NADH + NH3 + H+ + 3MOP in the cytosol. L-Isoleucine:NAD+ oxidoreductase(deaminating) (EC 1.4.1.9), no gene assigned.
Subsystem: Valine, leucine and isoleucine biosynthesis